Cardiolipin Biosynthesis CL(20:4(5Z,8Z,11Z,14Z)/18:2(9Z,12Z)/20:5(5Z,8Z,11Z,14Z,17Z)/16:0) (SMP0242994)

Organism: Homo sapiens
Category: Metabolite Pathway / Metabolic

Summary:
Cardiolipin (CL) is an important component of the inner mitochondrial membrane where it constitutes about 20% of the total lipid composition. It is essential for the optimal function of numerous enzymes that are involved in mitochondrial energy metabolism (Wikipedia). Cardiolipin biosynthesis occurs mainly in the mitochondria, but there also exists an alternative synthesis route for CDP-diacylglycerol that takes place in the endoplasmic reticulum. This second route may supplement this pathway. All membrane-localized enzymes are coloured dark green in the image. First, dihydroxyacetone phosphate (or glycerone phosphate) from glycolysis is used by the cytosolic enzyme glycerol-3-phosphate dehydrogenase [NAD(+)] to synthesize sn-glycerol 3-phosphate. Second, the mitochondrial outer membrane enzyme glycerol-3-phosphate acyltransferase esterifies an acyl-group to the sn-1 position of sn-glycerol 3-phosphate to form 1-acyl-sn-glycerol 3-phosphate (lysophosphatidic acid or LPA). Third, the enzyme 1-acyl-sn-glycerol-3-phosphate acyltransferase converts LPA into phosphatidic acid (PA or 1,2-diacyl-sn-glycerol 3-phosphate) by esterifying an acyl-group to the sn-2 position of the glycerol backbone. PA is then transferred to the inner mitochondrial membrane to continue cardiolipin synthesis. Fourth, magnesium-dependent phosphatidate cytidylyltransferase catalyzes the conversion of PA into CDP-diacylglycerol. Fifth, CDP-diacylglycerol--glycerol-3-phosphate 3-phosphatidyltransferase synthesizes phosphatidylglycerophosphate (PGP). Sixth, phosphatidylglycerophosphatase and protein-tyrosine phosphatase dephosphorylates PGP to form phosphatidylglycerol (PG). Last, cardiolipin synthase catalyzes the synthesis of cardiolipin by transferring a phosphatidyl group from a second CDP-diacylglycerol to PG. It requires a divalent metal cation cofactor.

Reactions among these elements:
1. Dihydroxyacetone phosphate + NADH => Glycerol 3-phosphate + NAD; catalysed by Glycerol-3-phosphate dehydrogenase [NAD(+)], cytoplasmic (GPD1)
2. Arachidonyl-CoA + Glycerol 3-phosphate => Coenzyme A + LysoPA(20:4(5Z,8Z,11Z,14Z)/0:0); catalysed by Glycerol-3-phosphate acyltransferase (GPAM)
3. LysoPA(20:4(5Z,8Z,11Z,14Z)/0:0) + Linoleoyl-CoA => PA(20:4(5Z,8Z,11Z,14Z)/18:2(9Z,12Z)) + Coenzyme A; catalysed by 1-Acyl-sn-glycerol-3-phosphate acyltransferase epsilon (AGPAT5)
4. Cytidine triphosphate + PA(20:4(5Z,8Z,11Z,14Z)/18:2(9Z,12Z)) => Pyrophosphate + CDP-DG(20:4(5Z,8Z,11Z,14Z)/18:2(9Z,12Z)); catalysed by Phosphatidate cytidylyltransferase 2 (CDS2)
5. CDP-DG(20:4(5Z,8Z,11Z,14Z)/18:2(9Z,12Z)) + Glycerol 3-phosphate => PGP(20:4(5Z,8Z,11Z,14Z)/18:2(9Z,12Z)) + Cytidine monophosphate; catalysed by CDP-diacylglycerol--glycerol-3-phosphate 3-phosphatidyltransferase, mitochondrial (PGS1)

Proteins:
Glycerol-3-phosphate dehydrogenase [NAD(+)], cytoplasmic (GPD1, P21695); 1-Acyl-sn-glycerol-3-phosphate acyltransferase epsilon (AGPAT5, Q9NUQ2); Phosphatidate cytidylyltransferase 2 (CDS2, O95674); CDP-diacylglycerol--glycerol-3-phosphate 3-phosphatidyltransferase, mitochondrial (PGS1, Q32NB8); Phosphatidylglycerophosphatase and protein-tyrosine phosphatase 1 (PTPMT1, Q8WUK0); Cardiolipin synthase (CRLS1, Q9UJA2); Glycerol-3-phosphate acyltransferase

Genes in the diagram:
GPAM

Metabolites:
Arachidonyl-CoA; CDP-DG(20:4(5Z,8Z,11Z,14Z)/18:2(9Z,12Z)); Coenzyme A; Cytidine monophosphate; Cytidine triphosphate; Dihydroxyacetone phosphate; Glycerol 3-phosphate; Hydrogen Ion; Linoleoyl-CoA; LysoPA(20:4(5Z,8Z,11Z,14Z)/0:0); NAD; NADH; PA(20:4(5Z,8Z,11Z,14Z)/18:2(9Z,12Z)); PG(16:0/16:0); PGP(20:4(5Z,8Z,11Z,14Z)/18:2(9Z,12Z)); Phosphate; Pyrophosphate; Water

References:
PMID 16678169, PMID 21173190, PMID 22409430, PMID 18238778, PMID 16460752, PMID 24549054, PMID 7772607, PMID 14702039, PMID 17974005